Pathway: Selenocompound metabolism - Mycoplasmopsis canis LV
KEGG pathway mcas00450
Organism: Mycoplasmopsis canis LV (Prokaryotes > Bacteria > Mycoplasmatota > Mycoplasmopsis)
Derived from the reference map by orthology, which does not show that the pathway is active here.
Class: Metabolism > Metabolism of other amino acids

Reactions
* L-Selenocysteine => L-Alanine + Hydrogen selenide. L-Selenocysteine + Reduced acceptor <=> Hydrogen selenide + L-Alanine + Acceptor (R03599, EC 4.4.1.16). Catalysed by cysteine desulfurase / selenocysteine lyase: AAW50_02975.
* L-Selenomethionine => Selenomethionyl-tRNA(Met). ATP + L-Selenomethionine + tRNA(Met) <=> AMP + Diphosphate + Selenomethionyl-tRNA(Met) (R04773, EC 6.1.1.10). Catalysed by methionyl-tRNA synthetase: AAW50_01670.
* Selenite => Hydrogen selenide. Hydrogen selenide + 3 NADP+ + 3 H2O <=> Selenite + 3 NADPH + 5 H+ (R03596, EC 1.8.1.9). Catalysed by thioredoxin reductase (NADPH): AAW50_03390.
* Methylselenic acid => Methaneselenol. 2 NADPH + 2 H+ + Methylselenic acid <=> 2 NADP+ + 2 H2O + Methaneselenol (R09372, EC 1.8.1.9). Catalysed by thioredoxin reductase (NADPH): AAW50_03390.
